Pathway: Glycolysis / Gluconeogenesis - Peribacillus sp. S4
KEGG pathway pers00010
Organism: Peribacillus sp. S4 (Prokaryotes > Bacteria > Bacilli > Peribacillus)
Projected from a reference pathway through KEGG orthologs, so not all of it need apply to this organism.
Only part of this genome's gene assignments is listed here.
Class: Metabolism > Carbohydrate metabolism

Glycolysis is the process of converting glucose into pyruvate and generating small amounts of ATP (energy) and NADH (reducing power). It is a central pathway that produces important precursor metabolites: six-carbon compounds of glucose-6P and fructose-6P and three-carbon compounds of glycerone-P, glyceraldehyde-3P, glycerate-3P, phosphoenolpyruvate, and pyruvate. Acetyl-CoA, another important precursor metabolite, is produced by oxidative decarboxylation of pyruvate. When the enzyme genes of this pathway are examined in completely sequenced genomes, the reaction steps of three-carbon compounds from glycerone-P to pyruvate form a conserved core module, which is found in almost all organisms and which sometimes contains operon structures in bacterial genomes. Gluconeogenesis is a synthesis pathway of glucose from noncarbohydrate precursors. It is essentially a reversal of glycolysis with minor variations of alternative paths.

Glycolysis (Embden-Meyerhof pathway), glucose => pyruvate (module M00001, complete in this genome):
Step 1: alpha-D-Glucose => alpha-D-Glucose 6-phosphate. Reaction R01786 or R02189 or R09085.
Step 2: alpha-D-Glucose 6-phosphate <=> D-Fructose 6-phosphate (R13199, EC 5.3.1.9). Catalysed by glucose-6-phosphate isomerase: ACJ9PY_24455.
Step 3: D-Fructose 6-phosphate => D-Fructose 1,6-bisphosphate. ATP + D-Fructose 6-phosphate <=> ADP + D-Fructose 1,6-bisphosphate (R00756, EC 2.7.1.11). Catalysed by 6-phosphofructokinase 1: pfkA (ACJ9PY_19305).
Step 4: D-Fructose 1,6-bisphosphate <=> Glycerone phosphate + D-Glyceraldehyde 3-phosphate. Reaction R01068.
Step 5: Glycerone phosphate <=> D-Glyceraldehyde 3-phosphate. D-Glyceraldehyde 3-phosphate <=> Glycerone phosphate (R01015, EC 5.3.1.1). Catalysed by triosephosphate isomerase (TIM): tpiA (ACJ9PY_25195).
Step 6: D-Glyceraldehyde 3-phosphate <=> 3-Phospho-D-glyceroyl phosphate. D-Glyceraldehyde 3-phosphate + Orthophosphate + NAD+ <=> 3-Phospho-D-glyceroyl phosphate + NADH + H+ (R01061, EC 1.2.1.12). Catalysed by glyceraldehyde 3-phosphate dehydrogenase (phosphorylating): gap (ACJ9PY_25205).
Step 7: 3-Phospho-D-glyceroyl phosphate <=> 3-Phospho-D-glycerate. Reaction R01512.
Step 8: 3-Phospho-D-glycerate <=> 2-Phospho-D-glycerate. 2-Phospho-D-glycerate <=> 3-Phospho-D-glycerate (R01518, EC 5.4.2.12). Catalysed by 2,3-bisphosphoglycerate-independent phosphoglycerate mutase: gpmI (ACJ9PY_25190).
Step 9: 2-Phospho-D-glycerate <=> Phosphoenolpyruvate. 2-Phospho-D-glycerate <=> Phosphoenolpyruvate + H2O (R00658, EC 4.2.1.11). Catalysed by enolase 1/2/3: eno (ACJ9PY_25185).
Step 10: Phosphoenolpyruvate => Pyruvate. ATP + Pyruvate <=> ADP + Phosphoenolpyruvate (R00200, EC 2.7.1.40). Catalysed by pyruvate kinase: pyk (ACJ9PY_19300).

Gluconeogenesis, oxaloacetate => fructose-6P (module M00003, complete in this genome):
Step 1: Oxaloacetate => Phosphoenolpyruvate. ATP + Oxaloacetate <=> ADP + Phosphoenolpyruvate + CO2 (R00341, EC 4.1.1.49). Catalysed by phosphoenolpyruvate carboxykinase (ATP): pckA (ACJ9PY_23745).
Step 2: Phosphoenolpyruvate <=> 2-Phospho-D-glycerate. Reaction R00658 (eno), as in step 9 of module M00001.
Step 3: 2-Phospho-D-glycerate <=> 3-Phospho-D-glycerate. Reaction R01518 (gpmI), as in step 8 of module M00001.
Step 4: 3-Phospho-D-glycerate <=> 3-Phospho-D-glyceroyl phosphate. Reaction R01512.
Step 5: 3-Phospho-D-glyceroyl phosphate <=> D-Glyceraldehyde 3-phosphate. Reaction R01061 (gap), as in step 6 of module M00001.
Step 6: D-Glyceraldehyde 3-phosphate <=> Glycerone phosphate. Reaction R01015 (tpiA), as in step 5 of module M00001.
Step 7: Glycerone phosphate + D-Glyceraldehyde 3-phosphate <=> D-Fructose 1,6-bisphosphate. Reaction R01068.
Step 8: D-Fructose 1,6-bisphosphate => D-Fructose 6-phosphate. D-Fructose 1,6-bisphosphate + H2O <=> D-Fructose 6-phosphate + Orthophosphate (R00762, EC 3.1.3.11). Catalysed by fructose-1,6-bisphosphatase II: glpX (ACJ9PY_26015).

Further reactions:
  Pyruvate + Thiamin diphosphate => 2-(alpha-Hydroxyethyl)thiamine diphosphate. Pyruvate + Thiamin diphosphate <=> 2-(alpha-Hydroxyethyl)thiamine diphosphate + CO2 (R00014, EC 1.2.4.1). Catalysed by pyruvate dehydrogenase E1 component subunit alpha: pdhA (ACJ9PY_05480), pdhA (ACJ9PY_07440).
  2-(alpha-Hydroxyethyl)thiamine diphosphate + Enzyme N6-(lipoyl)lysine <=> [Dihydrolipoyllysine-residue acetyltransferase] S-acetyldihydrolipoyllysine + Thiamin diphosphate (R03270, EC 1.2.4.1). Catalysed by pyruvate dehydrogenase E1 component subunit alpha: pdhA.
  Enzyme N6-(dihydrolipoyl)lysine <=> Enzyme N6-(lipoyl)lysine. Enzyme N6-(dihydrolipoyl)lysine + NAD+ <=> Enzyme N6-(lipoyl)lysine + NADH + H+ (R07618, EC 1.8.1.4). Catalysed by dihydrolipoyl dehydrogenase: lpdA (ACJ9PY_05495), lpdA (ACJ9PY_07455), lpdA (ACJ9PY_12525), lpdA (ACJ9PY_12575), lpdA (ACJ9PY_17195).
  alpha-D-Glucose <=> beta-D-Glucose (R01602, EC 5.1.3.3). Catalysed by aldose 1-epimerase: ACJ9PY_14395.
  alpha-D-Glucose 6-phosphate <=> beta-D-Glucose 6-phosphate (R02739, EC 5.3.1.9). Catalysed by glucose-6-phosphate isomerase: ACJ9PY_24455.
  alpha-D-Glucose 6-phosphate <=> beta-D-Fructose 6-phosphate (R02740, EC 5.3.1.9). Catalysed by glucose-6-phosphate isomerase: ACJ9PY_24455.
  Acetate => Acetyl-CoA. ATP + Acetate + CoA <=> AMP + Diphosphate + Acetyl-CoA (R00235, EC 6.2.1.1). Catalysed by acetyl-CoA synthetase: mbcS (ACJ9PY_19495), acsA (ACJ9PY_19555).
  (S)-Lactate <=> Pyruvate. (S)-Lactate + NAD+ <=> Pyruvate + NADH + H+ (R00703, EC 1.1.1.27). Catalysed by L-lactate dehydrogenase: ACJ9PY_08875.
  Ethanol <=> Acetaldehyde. Ethanol + NAD+ <=> Acetaldehyde + NADH + H+ (R00754, EC 1.1.1.1). Catalysed by S-(hydroxymethyl)glutathione dehydrogenase / alcohol dehydrogenase: ACJ9PY_04090; alcohol dehydrogenase, propanol-preferring: adhP (ACJ9PY_02470).
  D-Glucose => alpha-D-Glucose 6-phosphate. Protein N(pi)-phospho-L-histidine + D-Glucose <=> Protein histidine + alpha-D-Glucose 6-phosphate (R02738, EC 2.7.1.199). Catalysed by glucose PTS system EIICBA or EIICB component: ptsG (ACJ9PY_02110).

Modules complete in this genome:
  Glycolysis, core module involving three-carbon compounds (M00002)
  Gluconeogenesis, oxaloacetate => fructose-6P (M00003)
  Glycolysis (Embden-Meyerhof pathway), glucose => pyruvate (M00001)
